Glycolysis/Gluconeogenesis in Escherichia coli str. K-12 substr. MG1655
Subsystem of _temp (cnapy-org/metabolic-pathway-maps), a genome-scale metabolic model of Escherichia coli str. K-12 substr. MG1655. It holds 22 reactions and 33 genes.

1. Phosphoglycerate mutase, EC 5.4.2.1, 5.4.2.11, 5.4.2.12
   D-Glycerate 2-phosphate ⇌ 3-Phospho-D-glycerate  (cytosol)
   Genes: ytjC or gpmM or gpmA

2. Phosphoglycerate kinase, EC 2.7.2.3
   ATP + 3-Phospho-D-glycerate ⇌ 3-Phospho-D-glyceroyl phosphate + ADP  (cytosol)
   Genes: pgk

3. Glyceraldehyde-3-phosphate dehydrogenase, EC 1.2.1.12, 1.2.1.59
   Phosphate + Glyceraldehyde 3-phosphate + Nicotinamide adenine dinucleotide ⇌ 3-Phospho-D-glyceroyl phosphate + Nicotinamide adenine dinucleotide - reduced  (cytosol)
   Genes: gapA

4. Enolase, EC 4.2.1.11
   D-Glycerate 2-phosphate ⇌ Phosphoenolpyruvate  (cytosol)
   Genes: eno

5. Pyruvate kinase, EC 2.7.1.40
   Phosphoenolpyruvate + ADP → Pyruvate + ATP  (cytosol)
   Genes: pykA or pykF

6. Pyruvate dehydrogenase, EC 1.2.1, 1.2.1.51, 1.2.4.1
   Pyruvate + Nicotinamide adenine dinucleotide + Coenzyme A → Acetyl-CoA + CO2 + Nicotinamide adenine dinucleotide - reduced  (cytosol)
   Genes: aceF and aceE and lpd

7. Phosphoenolpyruvate synthase, EC 2.7.9.2
   Pyruvate + ATP → Phosphate + Phosphoenolpyruvate + AMP  (cytosol)
   Genes: ppsA

8. Glucose-1-phosphatase, EC 3.1.3.10
   H2O + D-Glucose 1-phosphate → D-Glucose + Phosphate  (periplasm)
   Genes: agp

9. Phosphofructokinase, EC 2.7.1.11
   ATP + D-Fructose 6-phosphate → ADP + D-Fructose 1,6-bisphosphate  (cytosol)
   Genes: pfkA or pfkB

10. Fructose-bisphosphatase, EC 3.1.3.11
   D-Fructose 1,6-bisphosphate → Phosphate + D-Fructose 6-phosphate  (cytosol)
   Genes: fbp or glpX or yggF

11. Glucose-6-phosphate isomerase, EC 5.3.1.9
   D-Glucose 6-phosphate ⇌ D-Fructose 6-phosphate  (cytosol)
   Genes: pgi

12. Fructose 6-phosphate aldolase, EC 4.1.2
   D-Fructose 6-phosphate ⇌ Dihydroxyacetone + Glyceraldehyde 3-phosphate  (cytosol)
   Genes: fsaA or fsaB

13. Triose-phosphate isomerase, EC 5.3.1.1
   Dihydroxyacetone phosphate ⇌ Glyceraldehyde 3-phosphate  (cytosol)
   Genes: tpiA

14. Fructose-bisphosphate aldolase, EC 4.1.2.13
   D-Fructose 1,6-bisphosphate ⇌ Glyceraldehyde 3-phosphate + Dihydroxyacetone phosphate  (cytosol)
   Genes: ydjI or fbaB or fbaA

15. Glycogen phosphorylase
   Glycogen + Phosphate → D-Glucose 1-phosphate  (cytosol)
   Genes: glgP or malP

16. Glucose-1-phosphate adenylyltransferase, EC 2.7.7.27
   ATP + D-Glucose 1-phosphate → Diphosphate + ADPglucose  (cytosol)
   Genes: glgC

17. Glycogen synthase (ADPGlc), EC 2.4.1.21
   ADPglucose → Glycogen + ADP  (cytosol)
   Genes: glgA

18. 1,4-alpha-glucan branching enzyme (glycogen -> bglycogen), EC 2.4.1.18
   Glycogen → Branching glycogen  (cytosol)
   Genes: glgB

19. Glycogen debranching enzyme (bglycogen -> glycogen), EC 2.4.1.18
   Branching glycogen → Glycogen  (cytosol)
   Genes: glgX

20. Glycogen phosphorylase, EC 2.4.1.1
   Phosphate + Branching glycogen → D-Glucose 1-phosphate  (cytosol)
   Genes: malP or glgP

21. Glucose-6-phosphate phosphatase, EC 3.1.3.58, 3.1.3.9
   D-Glucose 6-phosphate → D-Glucose + Phosphate  (cytosol)
   Genes: ybiV

22. Hexokinase (D-glucose:ATP), EC 2.7.1.1, 2.7.1.2
   D-Glucose + ATP → D-Glucose 6-phosphate + ADP  (cytosol)
   Genes: glk

Genes: pfkA, pfkB, glgP, malP, tpiA, aceF, aceE, lpd, ytjC, gpmM, gpmA, pgi, ybiV, glk, gapA, fbp, glpX, yggF, ydjI, fbaB, fbaA, glgX, eno, glgC, fsaA, fsaB, pykA, pykF, ppsA, agp, glgA, glgB, pgk